De Novo Triacylglycerol Biosynthesis TG(22:0/20:0/i-24:0) (PW162942)

Organism: Bos taurus
Category: Metabolic
Propagated by homology from PW037108

Summary:
A triglyceride (TG, triacylglycerol, TAG, or triacylglyceride) is an ester derived from glycerol and three fatty acids. Triglycerides are the main constituents of body fat in humans and other animals, as well as vegetable fat. They are also present in the blood to enable the bidirectional transference of adipose fat and blood glucose from the liver, and are a major component of human skin oils. (Wikipedia) De novo biosynthesis of triglycerides is also known as the phosphatidic acid pathway, and it is mainly associated with the liver and adipose tissue. All membrane-localized enzymes are coloured dark green in the image. First, dihydroxyacetone phosphate (or glycerone phosphate) from glycolysis is used by the cytosolic enzyme glycerol-3-phosphate dehydrogenase [NAD(+)] to synthesize sn-glycerol 3-phosphate. Second, the mitochondrial outer membrane enzyme glycerol-3-phosphate acyltransferase esterifies an acyl-group to the sn-1 position of sn-glycerol 3-phosphate to form 1-acyl-sn-glycerol 3-phosphate (lysophosphatidic acid or LPA). The next three steps are localized to the endoplasmic reticulum membrane. The enzyme 1-acyl-sn-glycerol-3-phosphate acyltransferase converts LPA into phosphatidic acid (1,2-diacyl-sn-glycerol 3-phosphate) by esterifying an acyl-group to the sn-2 position of the glycerol backbone. Next, magnesium-dependent phosphatidate phosphatase catalyzes the conversion of phosphatidic acid into diacylglycerol. Last, the enzyme diacylglycerol O-acyltransferase synthesizes triacylglycerol from diacylglycerol and a fatty acyl-CoA.

Reactions among these elements:
1. Dihydroxyacetone phosphate + NADH => Glycerol 3-phosphate + NAD; catalysed by Glycerol-3-phosphate dehydrogenase [NAD(+)], cytoplasmic (GPD1)
2. Docosanoyl-CoA + Glycerol 3-phosphate => Coenzyme A + LysoPA(22:0/0:0); catalysed by Glycerol-3-phosphate acyltransferase (GNPAT)
3. LysoPA(22:0/0:0) + Eicosanoyl-CoA => Coenzyme A + PA(22:0/20:0); catalysed by 1-Acyl-sn-glycerol-3-phosphate acyltransferase
4. PA(22:0/20:0) + Water => DG(22:0/20:0/0:0) + Phosphate; catalysed by Phosphatidate phosphatase
5. DG(22:0/20:0/0:0) + Isotetracosanoyl-CoA => TG(22:0/20:0/i-24:0) + Coenzyme A; catalysed by Diacylglycerol O-acyltransferase

Proteins:
Glycerol-3-phosphate dehydrogenase [NAD(+)], cytoplasmic (GPD1, Q5EA88)

Metabolites:
Coenzyme A; DG(22:0/20:0/0:0); Dihydroxyacetone phosphate; Docosanoyl-CoA; Eicosanoyl-CoA; Glycerol 3-phosphate; Hydrogen Ion; Isotetracosanoyl-CoA; LysoPA(22:0/0:0); NAD; NADH; PA(22:0/20:0); Phosphate; TG(22:0/20:0/i-24:0); Water